A KEGG organism pathway
Organism: Novosphingobium sp. P6W (Prokaryotes > Bacteria > Alphaproteobacteria > Novosphingobium)
Derived from the reference map by orthology, which does not show that the pathway is active here.
Only part of this genome's gene assignments is listed here.

## Genes
  TQ38_007515: preprotein translocase subunit SecA [K03070; EC 7.4.2.8]
  secD (TQ38_007230): preprotein translocase subunit SecD [K03072]
  secE (TQ38_006080): preprotein translocase subunit SecE [K03073]
  secF (TQ38_007235): preprotein translocase subunit SecF [K03074]
  secG (TQ38_008415): preprotein translocase subunit SecG [K03075]
  TQ38_012220: signal recognition particle protein [K03106; EC 3.6.5.4]
  tatB (TQ38_015560): sec-independent protein translocase protein TatB [K03117]
  tatC (TQ38_015555): sec-independent protein translocase protein TatC [K03118]
  virB11 (TQ38_013980): P-type DNA transfer ATPase VirB11 [K03196; EC 7.4.2.8]
  TQ38_014000: VirB4 family type IV secretion/conjugal transfer ATPase [K03199; EC 7.4.2.8]
  yajC (TQ38_007225): preprotein translocase subunit YajC [K03210]
  TQ38_003805: membrane protein insertase YidC [K03217]
  TQ38_000715: hypothetical protein [K12340]

The pathway described above: Bacterial secretion system - Novosphingobium sp. P6W
KEGG pathway nov03070
Class: Environmental Information Processing > Membrane transport

Gram-negative bacteria secrete a wide range of proteins whose functions include biogenesis of organelles, such as pilli and flagella, nutrient acquisition, virulence, and efflux of drugs and other toxins. Six distinct secretion systems have been shown to mediate protein export through the inner and outer membranes of Gram-negative bacteria. These pathways are highly conserved throughout the Gram-negative bacterial species. In Gram-positive bacteria, secreted proteins are commonly translocated across the single membrane by the Sec pathway or the two-arginine (Tat) pathway.
